Cardiolipin Biosynthesis CL(i-14:0/17:0/23:0/23:0) (SMP0317529, PW323196)

Organism: Mus musculus
Category: Metabolite Pathway / Metabolic
Propagated by homology from PW239222

Description:
Cardiolipin (CL) is an important component of the inner mitochondrial membrane where it constitutes about 20% of the total lipid composition. It is essential for the optimal function of numerous enzymes that are involved in mitochondrial energy metabolism (Wikipedia). Cardiolipin biosynthesis occurs mainly in the mitochondria, but there also exists an alternative synthesis route for CDP-diacylglycerol that takes place in the endoplasmic reticulum. This second route may supplement this pathway. All membrane-localized enzymes are coloured dark green in the image. First, dihydroxyacetone phosphate (or glycerone phosphate) from glycolysis is used by the cytosolic enzyme glycerol-3-phosphate dehydrogenase [NAD(+)] to synthesize sn-glycerol 3-phosphate. Second, the mitochondrial outer membrane enzyme glycerol-3-phosphate acyltransferase esterifies an acyl-group to the sn-1 position of sn-glycerol 3-phosphate to form 1-acyl-sn-glycerol 3-phosphate (lysophosphatidic acid or LPA). Third, the enzyme 1-acyl-sn-glycerol-3-phosphate acyltransferase converts LPA into phosphatidic acid (PA or 1,2-diacyl-sn-glycerol 3-phosphate) by esterifying an acyl-group to the sn-2 position of the glycerol backbone. PA is then transferred to the inner mitochondrial membrane to continue cardiolipin synthesis. Fourth, magnesium-dependent phosphatidate cytidylyltransferase catalyzes the conversion of PA into CDP-diacylglycerol. Fifth, CDP-diacylglycerol--glycerol-3-phosphate 3-phosphatidyltransferase synthesizes phosphatidylglycerophosphate (PGP). Sixth, phosphatidylglycerophosphatase and protein-tyrosine phosphatase dephosphorylates PGP to form phosphatidylglycerol (PG). Last, cardiolipin synthase catalyzes the synthesis of cardiolipin by transferring a phosphatidyl group from a second CDP-diacylglycerol to PG. It requires a divalent metal cation cofactor.

Reactions among these elements:
1. Dihydroxyacetone phosphate + NADH => Glycerol 3-phosphate + NAD; catalysed by Glycerol-3-phosphate dehydrogenase [NAD(+)], cytoplasmic (Gpd1)
2. Isotetradecanoyl-CoA + Glycerol 3-phosphate => Coenzyme A + LysoPA(i-14:0/0:0); catalysed by Glycerol-3-phosphate acyltransferase

Proteins:
Glycerol-3-phosphate dehydrogenase [NAD(+)], cytoplasmic (Gpd1, P13707); Glycerol-3-phosphate dehydrogenase [NAD(+)], cytoplasmic (Gpd1, Q5DTS5); 1-Acyl-sn-glycerol-3-phosphate acyltransferase epsilon (Agpat5, Q9D1E8); 1-acyl-sn-glycerol-3-phosphate acyltransferase epsilon (Agpat5, Q8CGN6); Phosphatidate cytidylyltransferase 2 (Cds2, Q99L43); Phosphatidate cytidylyltransferase 2 (Cds2, Q6NSU1); CDP-diacylglycerol--glycerol-3-phosphate 3-phosphatidyltransferase, mitochondrial (Pgs1, Q8BHF7); CDP-diacylglycerol--glycerol-3-phosphate 3-phosphatidyltransferase, mitochondrial (Pgs1, Q8R4R7); Phosphatidylglycerophosphatase and protein-tyrosine phosphatase 1 (Ptpmt1, Q66GT5); Phosphatidylglycerophosphatase and protein-tyrosine phosphatase 1 (Ptpmt1, Q9D622); Glycerol-3-phosphate acyltransferase; Cardiolipin synthase

Genes in the diagram:
Gpam, Crls1

Metabolites:
Coenzyme A; Cytidine monophosphate; Cytidine triphosphate; Dihydroxyacetone phosphate; Glycerol 3-phosphate; Heptadecanoyl-CoA; Hydrogen Ion; Isotetradecanoyl-CoA; LysoPA(i-14:0/0:0); NAD; NADH; PG(16:0/16:0); Phosphate; Pyrophosphate; Water

References:
PMID 3027100, PMID 3755721, PMID 3015943, PMID 1721057, PMID 16682971, PMID 16141072